bin_041 (David-Lee86/min-com-choc): hypusine biosynthesis
Organism: an organism or community that the file does not name
5 reactions and 2 genes.

- spermidine + NAD+ => (E)-(4-aminobutylidene)(3-aminopropyl)amine + NADH + H+ in the cytosol. rxn07308, no gene assigned.
- (E)-(4-aminobutylidene)(3-aminopropyl)amine + a [deoxyhypusine synthase]-L-lysine => a [deoxyhypusine synthase]-N-(4-aminobutylidene)-lysine + propane-1,3-diamine in the cytosol. RXN-13415, no gene assigned.
- a [deoxyhypusine synthase]-N-(4-aminobutylidene)-lysine + an [eIF5A-precursor]-lysine => an [eIF5A-precursor]-N-(4-aminobutylidene)-lysine + a [deoxyhypusine synthase]-L-lysine + H+ in the cytosol. RXN-13416, no gene assigned.
- an [eIF5A-precursor]-N-(4-aminobutylidene)-lysine + NADH + H+ => an [eIF5A-precursor]-deoxyhypusine + NAD+ in the cytosol. RXN-13417, no gene assigned.
- an [eIF5A-precursor]-deoxyhypusine + dioxygen + a reduced two electron carrier => an [eIF5A]-hypusine + H2O + an oxidized electron carrier in the cytosol. deoxyhypusine dioxygenase, encoded by (bin_041_contig39_2925_3413_+) or (bin_041_contig39_2279_2749_+).